Organism: Escherichia coli
Category: Metabolite Pathway / Metabolic

## Summary
Phospholipids are membrane components in E. coli. The major phospholipids of E. coli are phosphatidylethanolamine, phosphatidylglycerol, and cardiolipin. All phospholipids contain sn-glycerol-3-phosphate esterified with fatty acids at the sn-1 and sn-2 positions. The reaction starts from a glycerone phosphate (dihydroxyacetone phosphate) produced in glycolysis. The glycerone phosphate is transformed into an sn-glycerol 3-phosphate (glycerol 3 phosphate) by NADPH-driven glycerol-3-phosphate dehydrogenase. sn-Glycerol 3-phosphate is transformed to a 1-acyl-sn-glycerol 3-phosphate (lysophosphatidic acid). This can be achieved by an sn-glycerol-3-phosphate acyltransferase that interacts either with a long-chain acyl-CoA or with an acyl-[acp]. The 1-acyl-sn-glycerol 3-phosphate is transformed into a 1,2-diacyl-sn-glycerol 3-phosphate (phosphatidic acid) through a 1-acylglycerol-3-phosphate O-acyltransferase. This compound is then converted into a CPD-diacylglycerol through a CTP phosphatidate cytididyltransferase. CPD-diacylglycerol can be transformed either into an L-1-phosphatidylserine or an L-1-phosphatidylglycerol-phosphate through a phosphatidylserine synthase or a phosphatidylglycerophosphate synthase, respectively. The L-1-phosphatidylserine transforms into L-1-phosphatidylethanolamine through a phosphatidylserine decarboxylase. On the other hand, L-1-phosphatidylglycerol-phosphate gets transformed into an L-1-phosphatidyl-glycerol through a phosphatidylglycerophosphatase. These 2 products combine to produce a cardiolipin and an ethanolamine. The L-1 phosphatidyl-glycerol can also interact with cardiolipin synthase resulting in a glycerol and a cardiolipin.

## Reactions and transport
1. Dihydroxyacetone phosphate + Hydrogen Ion + NADPH => NADP + Glycerol 3-phosphate; catalysed by glycerol-3-phosphate dehydrogenase (aerobic) (gpsA); EC 1.1.1.94
2. Acyl carrier protein (acpP) + Glycerol 3-phosphate => Acyl carrier protein (acpP) + LPA(18:1(9Z)/0:0); catalysed by Glycerol-3-phosphate acyltransferase (plsB)
3. LPA(18:1(9Z)/0:0) + Stearoyl-CoA => Coenzyme A + DG(19:1(9Z)/18:1(9Z)/0:0); catalysed by 1-acyl-sn-glycerol-3-phosphate acyltransferase (plsC)
4. Cytidine triphosphate + Hydrogen Ion + DG(19:1(9Z)/18:1(9Z)/0:0) => CDP-DG(19:1(9Z)/18:1(9Z)) + Pyrophosphate; catalysed by Phosphatidate cytidylyltransferase (cdsA)
5. CDP-DG(19:1(9Z)/18:1(9Z)) + Glycerol 3-phosphate => Cytidine monophosphate + Hydrogen Ion + PGP(18:1(9Z)/18:1(9Z)); catalysed by CDP-diacylglycerol--glycerol-3-phosphate 3-phosphatidyltransferase (pgsA)
6. CDP-DG(19:1(9Z)/18:1(9Z)) + L-Serine => Cytidine monophosphate + Hydrogen Ion + PS(19:iso/18:1(9Z)); catalysed by CDP-diacylglycerol--serine O-phosphatidyltransferase (pssA)
7. Acyl carrier protein (acpP) + LPA(18:1(9Z)/0:0) => Acyl carrier protein (acpP) + DG(19:1(9Z)/18:1(9Z)/0:0); catalysed by 1-acyl-sn-glycerol-3-phosphate acyltransferase (plsC)
8. Octadecenoyl-CoA (N-C18:1CoA) + Glycerol 3-phosphate => Coenzyme A + LPA(18:1(9Z)/0:0); catalysed by Glycerol-3-phosphate acyltransferase (plsB)
9. Water + PGP(16:0/16:0) => PG(15:0/16:1) + Phosphate; catalysed by phosphatidylglycerophosphatase (pgpB, pgpA)
10. Hydrogen Ion + PS(18:1(9Z)/16:0) => PE(18:1(9Z)/15:0) + Carbon dioxide; catalysed by Phosphatidylserine decarboxylase proenzyme (psd)
11. PG(15:0/16:1) + PE(18:1(9Z)/15:0) => Ethanolamine + CL(15:0cyclo/16:1(9Z)/15:0cyclo/18:1(9Z)); catalysed by cardiolipin synthase c (clsC)

## Linked pathways
glycolysis and pyruvate dehydrogenase (SMP00807)

## Proteins
1-acyl-sn-glycerol-3-phosphate acyltransferase (plsC, P26647); Glycerol-3-phosphate dehydrogenase [NAD(P)+] (gpsA, P0A6S7); Phosphatidylglycerophosphatase A (pgpA, P18200); CDP-diacylglycerol--serine O-phosphatidyltransferase (pssA, P23830); Acyl carrier protein (acpP, P0A6A8); Glycerol-3-phosphate acyltransferase (plsB, P0A7A7); CDP-diacylglycerol--glycerol-3-phosphate 3-phosphatidyltransferase (pgsA, P0ABF8); cardiolipin synthase c (clsC, P75919); Phosphatidate cytidylyltransferase (cdsA, P0ABG1); Phosphatidylserine decarboxylase proenzyme (psd, P0A8K1); Phosphatidylglycerophosphatase B (pgpB, P0A924)

## Metabolites
CDP-DG(19:1(9Z)/18:1(9Z)); CL(15:0cyclo/16:1(9Z)/15:0cyclo/18:1(9Z)); Carbon dioxide; Coenzyme A; Cytidine monophosphate; Cytidine triphosphate; DG(19:1(9Z)/18:1(9Z)/0:0); Dihydroxyacetone phosphate; Ethanolamine; Glycerol 3-phosphate; Hydrogen Ion; L-Serine; LPA(18:1(9Z)/0:0); NADP; NADPH; Octadecenoyl-CoA (N-C18:1CoA); PE(18:1(9Z)/15:0); PG(15:0/16:1); PGP(16:0/16:0); PGP(18:1(9Z)/18:1(9Z)); PS(18:1(9Z)/16:0); PS(19:iso/18:1(9Z)); Phosphate; Pyrophosphate; Stearoyl-CoA; Water

## References
PMID 26443744, PMID 8041620, PMID 9278503, PMID 16738553, PMID 10074094, PMID 6251087, PMID 6997313, PMID 1557036, PMID 2995358, PMID 2002065, PMID 9205837, PMID 3042771, PMID 7610040, PMID 3003065, PMID 8195097, PMID 9097040, PMID 2846511, PMID 8940025

Pathway: Phospholipid Biosynthesis CL(15:0cycw5/16:1(9Z)/15:0cycw5/18:1(9Z)) (SMP0001138, PW001122)